Fructose and mannose metabolism in Fibrobacter succinogenes subsp. succinogenes S85
Subsystem of KBase model GCF_000146505.1, a genome-scale metabolic model of Fibrobacter succinogenes subsp. succinogenes S85. It holds 4 reactions and 5 genes.
The model file names no subsystems; reactions are grouped by the subsystem or pathway that their identifiers have in BiGG, VMH, KEGG or MetaCyc, so a group may be only a fragment of its pathway.

1. D-Fructose 1-phosphate D-glyceraldehyde-3-phosphate-lyase (rxn01870_c0), EC 4.1.2.13
   D-fructose-1-phosphate <=> Glycerone-phosphate + D-Glyceraldehyde  (cytosol)
   Genes: FSU_RS00725

2. D-Mannose 6-phosphate 1,6-phosphomutase (rxn01329_c0), EC 5.4.2.8
   D-mannose-6-phosphate <=> D-Mannose1-phosphate  (cytosol)
   Genes: FSU_RS09775 and FSU_RS08770

3. GDP:D-mannose-1-phosphate guanylyltransferase (rxn00640_c0), EC 2.7.7.22
   GDP + D-Mannose1-phosphate <=> Phosphate + GDP-mannose  (cytosol)
   Genes: FSU_RS05775

4. GDP-mannose 4,6-hydro-lyase (GDP-4-dehydro-6-deoxy-D-mannose-forming) (rxn00642_c0), EC 4.2.1.47
   GDP-mannose => H2O + GDP-4-dehydro-D-rhamnose  (cytosol)
   Genes: FSU_RS13240